Methionine and cysteine metabolism in Actinobacillus pleuropneumoniae serovar 13 str N273
Subsystem of AGORA2 Actinobacillus pleuropneumoniae serovar 13 str N273, a genome-scale metabolic model of Actinobacillus pleuropneumoniae serovar 13 str N273, version 2.01. It holds 29 reactions and 35 genes.

1. homoserine O-trans-acetylase, EC 2.3.1.31
   Acetyl-CoA + L-homoserine ⇌ O-Acetyl-L-homoserine + CoA  (cytosol)
   Genes: 754262.3.530.peg

2. O-acetylhomoserine (thiol)-lyase, EC 2.5.1.49
   O-Acetyl-L-homoserine + Hydrogen sulfide → Acetate + H+ + L-homocysteine  (cytosol)
   Genes: 754262.3.763.peg

3. O-Acetyl-L-homoserine acetate-lyase, EC 2.5.1.49
   O-Acetyl-L-homoserine + Reduced thioredoxin + thiosulfate(2-) ⇌ Acetate + H+ + L-homocysteine + Sulfite + Oxidized thioredoxin  (cytosol)
   Genes: APPSER13_RS03715

4. cysteine synthase (Thiosulfate), EC 2.5.1.47
   O-Acetyl-L-serine + Reduced thioredoxin + thiosulfate(2-) ⇌ Acetate + L-cysteine + H+ + Sulfite + Oxidized thioredoxin  (cytosol)
   Genes: APPSER13_RS01295

5. Cysteine Desulfhydrase, EC 4.4.1.1
   L-cysteine + H2O → Hydrogen sulfide + Ammonium + Pyruvate  (cytosol)
   Genes: APPSER13_RS01675 or WP_005616780.1

6. cysteine synthase, EC 2.5.1.47
   O-Acetyl-L-serine + Hydrogen sulfide → Acetate + L-cysteine + H+  (cytosol)
   Genes: 754262.3.266_5.peg

7. Cysteine Transaminase, EC 2.6.1.1, 2.6.1.3
   2-Oxoglutarate + L-cysteine ⇌ L-glutamate + 3-mercaptopyruvate  (cytosol)
   Genes: WP_005618029.1

8. 3-Mercaptopyruvate:Cyanide Sulfurtransferase, EC 2.8.1.2
   3-mercaptopyruvate + Sulfite → Pyruvate + thiosulfate(2-)  (cytosol)
   Genes: bioB or APPSER13_RS00645

9. 3-sulfolactate bisulfite-lyase
   3-Sulfolactate ⇌ H+ + Pyruvate + Sulfite  (cytosol)
   Genes: APPSER13_RS00970 or WP_012478300.1

10. 3-Mercaptolactate:NAD+ Oxidoreductase, EC 1.1.1.27
   3-Mercaptolactate + NAD+ ⇌ H+ + 3-mercaptopyruvate + NADH  (cytosol)
   Genes: APPSER13_RS09800

11. 3-Mercaptopyruvate Sulfurtransferase, EC 2.8.1.2
   hydrogen cyanide + 3-mercaptopyruvate → H+ + Pyruvate + thiocyanate  (cytosol)
   Genes: bioB or APPSER13_RS00645

12. O-Acetyl-L-homoserine succinate-lyase (adding cysteine), EC 2.5.1.48
   O-Acetyl-L-homoserine + L-cysteine → Acetate + L-cystathionine + H+  (cytosol)
   Genes: 754262.3.741.peg

13. cystathionine b-lyase, EC 4.4.1.8
   L-cystathionine + H2O → L-homocysteine + Ammonium + Pyruvate  (cytosol)
   Genes: 754262.3.344_18.peg

14. Cystathionine Beta-Synthase, EC 4.2.1.22
   L-homocysteine + L-serine → L-cystathionine + H2O  (cytosol)
   Genes: 754262.3.266_5.peg

15. O-succinylhomoserine lyase reversible, EC 4.2.99.9
   L-cysteine + O-Succinyl-L-homoserine ⇌ L-cystathionine + H+ + Succinate  (cytosol)
   Genes: WP_012478416.1 or APPSER13_RS03615

16. homocysteine S-methyltransferase, EC 2.1.1.10
   S-Adenosyl-L-methionine + L-homocysteine → S-Adenosyl-L-homocysteine + H+ + L-methionine  (cytosol)
   Genes: 754262.3.1162.peg

17. Methyltransferase, EC 2.1.1.-
   5 Methyltetrahydropteroyltri L glutamate + S-Adenosyl-L-homocysteine + H+ ⇌ S-Adenosyl-L-methionine + Tetrahydropteroyltri L glutamate  (cytosol)
   Genes: APPSER13_RS06095 or WP_005615503.1 or WP_005616779.1

18. S-adenosyl-L-methionine:S-adenosyl-L-methionine 3-amino-3-carboxypropyltransferase
   3 S-Adenosyl-L-methionine ⇌ 3 5-Methylthioadenosine + 4 H+ + Nicotianamine  (cytosol)
   Genes: APPSER13_RS01295

19. S-adenosylhomocysteine nucleosidase reversible, EC 3.2.2.9
   S-Adenosyl-L-homocysteine + H2O ⇌ Adenine + S-Ribosyl-L-homocysteine  (cytosol)
   Genes: APPSER13_RS08590 and APPSER13_RS08590

20. S-ribosylhomocysteine cleavage enzyme, EC 4.4.1.21
   S-Ribosyl-L-homocysteine → 4,5-dihydroxy-2,3-pentanedione + L-homocysteine  (cytosol)
   Genes: APPSER13_RS06355 or luxS

21. Homocysteine Methyltransferase, EC 2.1.1.10
   L-homocysteine + S-Methyl-L-methionine → H+ + 2 L-methionine  (cytosol)
   Genes: APPSER13_RS05690 or DRF63_RS05930

22. Methionine Adenosyltransferase, EC 2.5.1.6
   ATP + H2O + L-methionine → S-Adenosyl-L-methionine + phosphate + Diphosphate  (cytosol)
   Genes: APPSER13_RS05685

23. L-methionine-S-oxide reductase, reversible, EC 1.8.4.13, 1.8.4.14
   L-Methionine Sulfoxide + Reduced thioredoxin ⇌ H2O + L-methionine + Oxidized thioredoxin  (cytosol)
   Genes: APPSER13_RS05410

24. 5 methyltetrahydropteroyltriglutamate homocysteine S methyltransferase, EC 2.1.1.14
   5 Methyltetrahydropteroyltri L glutamate + L-homocysteine → L-methionine + Tetrahydropteroyltri L glutamate  (cytosol)
   Genes: 754262.3.1237_18.peg or 754262.3.343_20.peg or 754262.3.934_20.peg

25. O-succinylhomoserine lyase (H2S), irreversible, EC 4.2.99.9
   Hydrogen sulfide + O-Succinyl-L-homoserine → H+ + L-homocysteine + Succinate  (cytosol)
   Genes: APPSER13_RS03715

26. RE3009C
   Phosphoadenosine phosphosulfate + Reduced thioredoxin → 2 H+ + adenosine 3,5-bismonophosphate(4-) + Sulfite + Oxidized thioredoxin  (cytosol)
   Genes: APPSER13_RS09770 and APPSER13_RS09770

27. Serine acetyltransferase (EC 2.3.1.30)
   Acetyl-CoA + L-serine → O-Acetyl-L-serine + CoA  (cytosol)
   Genes: 754262.3.1592_1.peg or 754262.3.989_2.peg

28. O-succinylhomoserine lyase (elimination)
   H2O + O-Succinyl-L-homoserine → 2-Oxobutanoate + H+ + Ammonium + Succinate  (cytosol)
   Genes: APPSER13_RS03615 or WP_012478416.1

29. L-Serine Ammonia-Lyase Ec:4.3.1.17
   L-serine → Ammonium + Pyruvate  (cytosol)
   Genes: APPSER13_RS04610 and APPSER13_RS04610